A KEGG organism pathway
Organism: Temnothorax longispinosus (Eukaryotes > Animals > Insects > Hymenoptera)
The steps and any description are KEGG's general ones. This genome's genes are matched to them by orthology.
Only part of this genome's gene assignments is listed here. (part 2 of 8)

Reaction sequence 7
3) [Dihydrolipoyllysine-residue (2-methylpropanoyl)transferase] S-(3-methylbutanoyl)dihydrolipoyllysine <=> 3-Methylbutanoyl-CoA + Enzyme N6-(dihydrolipoyl)lysine. 3-Methylbutanoyl-CoA + Enzyme N6-(dihydrolipoyl)lysine <=> CoA + [Dihydrolipoyllysine-residue (2-methylpropanoyl)transferase] S-(3-methylbutanoyl)dihydrolipoyllysine (R04097, EC 2.3.1.168). Catalysed by 2-oxoisovalerate dehydrogenase E2 component (dihydrolipoyl transacylase): Dbct (139821340).
4) Enzyme N6-(dihydrolipoyl)lysine <=> Enzyme N6-(lipoyl)lysine. Enzyme N6-(dihydrolipoyl)lysine + NAD+ <=> Enzyme N6-(lipoyl)lysine + NADH + H+ (R07618, EC 1.8.1.4). Catalysed by dihydrolipoyl dehydrogenase: 139811289.
5) From the product of step 3: 3-Methylbutanoyl-CoA <=> 3-Methylcrotonyl-CoA. 3-Methylbutanoyl-CoA + FAD <=> 3-Methylcrotonyl-CoA + FADH2 (R04095, EC 1.3.8.7). Catalysed by acyl-CoA dehydrogenase: Mcad.
6) 3-Methylcrotonyl-CoA <=> 3-Methylglutaconyl-CoA. ATP + 3-Methylcrotonyl-CoA + HCO3- <=> ADP + Orthophosphate + 3-Methylglutaconyl-CoA (R04138, EC 6.4.1.4). Catalysed by 3-methylcrotonyl-CoA carboxylase alpha subunit: Mccc1 (139813723); 3-methylcrotonyl-CoA carboxylase beta subunit: Mccc2 (139822879).
7) 3-Methylglutaconyl-CoA <=> (S)-3-Hydroxy-3-methylglutaryl-CoA. (S)-3-Hydroxy-3-methylglutaryl-CoA <=> 3-Methylglutaconyl-CoA + H2O (R02085, EC 4.2.1.18). Catalysed by methylglutaconyl-CoA hydratase: 139823122.
8) (S)-3-Hydroxy-3-methylglutaryl-CoA <=> Acetoacetate. (S)-3-Hydroxy-3-methylglutaryl-CoA <=> Acetyl-CoA + Acetoacetate (R01360, EC 4.1.3.4). Catalysed by hydroxymethylglutaryl-CoA lyase: Hmgcl (139816765).

Reaction sequence 8
1) Oxaloacetate <=> Phosphoenolpyruvate. GTP + Oxaloacetate <=> GDP + Phosphoenolpyruvate + CO2 (R00431, EC 4.1.1.32). Catalysed by phosphoenolpyruvate carboxykinase (GTP): 139815797. Alternatively: ITP + Oxaloacetate <=> IDP + Phosphoenolpyruvate + CO2 (R00726, EC 4.1.1.32). Catalysed by phosphoenolpyruvate carboxykinase (GTP): 139815797.
2) Phosphoenolpyruvate <=> 2-Phospho-D-glycerate. Reaction R00658 (Eno, 139820511), as in step 9 of reaction sequence 5.
3) 2-Phospho-D-glycerate <=> 3-Phospho-D-glycerate. Reaction R01518 (Pglym78), as in step 8 of reaction sequence 5.
4) 3-Phospho-D-glycerate <=> 3-Phospho-D-glyceroyl phosphate. Reaction R01512 (Pgk), as in step 7 of reaction sequence 5.
5) 3-Phospho-D-glyceroyl phosphate <=> D-Glyceraldehyde 3-phosphate. Reaction R01061 (139812511, 139825235), as in step 6 of reaction sequence 5.
6) D-Glyceraldehyde 3-phosphate <=> Glycerone phosphate. Reaction R01015 (Tpi), as in step 5 of reaction sequence 5.
7) Glycerone phosphate + D-Glyceraldehyde 3-phosphate <=> D-Fructose 1,6-bisphosphate. Reaction R01068 (139814868, Ald1), as in step 4 of reaction sequence 5.
8) D-Fructose 1,6-bisphosphate <=> D-Fructose 6-phosphate. D-Fructose 1,6-bisphosphate + H2O <=> D-Fructose 6-phosphate + Orthophosphate (R00762, EC 3.1.3.11). Catalysed by fructose-1,6-bisphosphatase I: Fbp (139815861).

Reaction sequence 9
1) ADP <=> dADP. dADP + Thioredoxin disulfide + H2O <=> Thioredoxin + ADP (R02017, EC 1.17.4.1). Catalysed by ribonucleoside-diphosphate reductase subunit M1: 139808885, Rnrl (139824082); ribonucleoside-diphosphate reductase subunit M2: Rnrs (139816804).
2) dADP <=> dATP. ATP + dADP <=> ADP + dATP (R01137, EC 2.7.4.6). Catalysed by nucleoside-diphosphate kinase: Nmdyn-d7 (139808098), 139815553, Awd (139821524).
3) New starting compound: GDP <=> dGDP. dGDP + Thioredoxin disulfide + H2O <=> GDP + Thioredoxin (R02019, EC 1.17.4.1). Catalysed by ribonucleoside-diphosphate reductase subunit M1: 139808885, Rnrl; ribonucleoside-diphosphate reductase subunit M2: Rnrs.
4) dGDP <=> dGTP. ATP + dGDP <=> ADP + dGTP (R01857, EC 2.7.4.6). Catalysed by nucleoside-diphosphate kinase: Nmdyn-d7, 139815553, Awd.
5) New starting compound: CDP <=> dCDP. dCDP + Thioredoxin disulfide + H2O <=> Thioredoxin + CDP (R02024, EC 1.17.4.1). Catalysed by ribonucleoside-diphosphate reductase subunit M1: 139808885, Rnrl; ribonucleoside-diphosphate reductase subunit M2: Rnrs.
6) dCDP <=> dCTP. ATP + dCDP <=> ADP + dCTP (R02326, EC 2.7.4.6). Catalysed by nucleoside-diphosphate kinase: Nmdyn-d7, 139815553, Awd.
7) New starting compound: UDP <=> dUDP. dUDP + Thioredoxin disulfide + H2O <=> Thioredoxin + UDP (R02018, EC 1.17.4.1). Catalysed by ribonucleoside-diphosphate reductase subunit M1: 139808885, Rnrl; ribonucleoside-diphosphate reductase subunit M2: Rnrs.
8) dUDP <=> dUTP. ATP + dUDP <=> ADP + dUTP (R02331, EC 2.7.4.6). Catalysed by nucleoside-diphosphate kinase: Nmdyn-d7, 139815553, Awd.

Reaction sequence 10 (genes listed for only part of it)
1) UDP-glucose <=> UDP-glucuronate. UDP-glucose + H2O + 2 NAD+ <=> UDP-glucuronate + 2 NADH + 2 H+ (R00286, EC 1.1.1.22). Catalysed by UDPglucose 6-dehydrogenase: Sgl (139809760).
2) UDP-glucuronate <=> beta-D-Glucuronoside. UDP-glucuronate + ROH <=> UDP + beta-D-Glucuronoside (R01383, EC 2.4.1.17). Catalysed by glucuronosyltransferase: 139808101, 139808137, 139808228, 139808348, 139811389, 139814652, 139814852, 139816714, 139820962, 139821920.
3) beta-D-Glucuronoside <=> D-Glucuronate. H2O + beta-D-Glucuronoside <=> D-Glucuronate + Alcohol (R01478, EC 3.2.1.31). Catalysed by beta-glucuronidase: 139819844.
4) D-Glucuronate <=> L-Gulonate. L-Gulonate + NADP+ <=> D-Glucuronate + NADPH + H+ (R01481, EC 1.1.1.2). Catalysed by alcohol dehydrogenase (NADP+): 139811802.
5) L-Gulonate <=> 3-Dehydro-L-gulonate. L-Gulonate + NAD+ <=> 3-Dehydro-L-gulonate + NADH + H+ (R02640, EC 1.1.1.45). Catalysed by L-gulonate 3-dehydrogenase: Had1 (139819736).
6) 3-Dehydro-L-gulonate <=> L-Xylulose. Reaction R01905.
7) L-Xylulose <=> Xylitol. Xylitol + NADP+ <=> L-Xylulose + NADPH + H+ (R01904, EC 1.1.1.10). Catalysed by L-xylulose reductase: 139814474.
8) Xylitol <=> D-Xylulose. Xylitol + NAD+ <=> D-Xylulose + NADH + H+ (R01896, EC 1.1.1.14). Catalysed by L-iditol 2-dehydrogenase: 139819434.
9) D-Xylulose <=> D-Xylulose 5-phosphate. ATP + D-Xylulose <=> ADP + D-Xylulose 5-phosphate (R01639, EC 2.7.1.17). Catalysed by xylulokinase: 139813968.

Reaction sequence 11
1) (6Z,9Z,12Z,15Z,18Z,21Z)-Tetracosahexaenoyl-CoA => (2E,6Z,9Z,12Z,15Z,18Z,21Z)-Tetracosaheptaenoyl-CoA. (6Z,9Z,12Z,15Z,18Z,21Z)-Tetracosahexaenoyl-CoA + Oxygen <=> (2E,6Z,9Z,12Z,15Z,18Z,21Z)-Tetracosaheptaenoyl-CoA + Hydrogen peroxide (R07934, EC 1.3.3.6). Catalysed by acyl-CoA oxidase: 139809064, 139813951.
2) (2E,6Z,9Z,12Z,15Z,18Z,21Z)-Tetracosaheptaenoyl-CoA => (3R,6Z,9Z,12Z,15Z,18Z,21Z)-3-Hydroxytetracosahexaenoyl-CoA. (3R,6Z,9Z,12Z,15Z,18Z,21Z)-3-Hydroxytetracosahexaenoyl-CoA <=> (2E,6Z,9Z,12Z,15Z,18Z,21Z)-Tetracosaheptaenoyl-CoA + H2O (R07935, EC 4.2.1.119). Catalysed by (3R)-3-hydroxyacyl-CoA dehydrogenase / 3a,7a,12a-trihydroxy-5b-cholest-24-enoyl-CoA hydratase / enoyl-CoA hydratase 2: Mfe2 (139815534).
3) (3R,6Z,9Z,12Z,15Z,18Z,21Z)-3-Hydroxytetracosahexaenoyl-CoA => (6Z,9Z,12Z,15Z,18Z,21Z)-3-Oxotetracosahexaenoyl-CoA. (3R,6Z,9Z,12Z,15Z,18Z,21Z)-3-Hydroxytetracosahexaenoyl-CoA + NAD+ <=> (6Z,9Z,12Z,15Z,18Z,21Z)-3-Oxotetracosahexaenoyl-CoA + NADH + H+ (R07936, EC 1.1.1.-). Catalysed by (3R)-3-hydroxyacyl-CoA dehydrogenase / 3a,7a,12a-trihydroxy-5b-cholest-24-enoyl-CoA hydratase / enoyl-CoA hydratase 2: Mfe2.
4) (6Z,9Z,12Z,15Z,18Z,21Z)-3-Oxotetracosahexaenoyl-CoA => (4Z,7Z,10Z,13Z,16Z,19Z)-Docosahexaenoyl-CoA. (4Z,7Z,10Z,13Z,16Z,19Z)-Docosahexaenoyl-CoA + Acetyl-CoA <=> CoA + (6Z,9Z,12Z,15Z,18Z,21Z)-3-Oxotetracosahexaenoyl-CoA (R07937, EC 2.3.1.176). Catalysed by sterol carrier protein 2: Scpx (139813133).
5) New starting compound: (6Z,9Z,12Z,15Z,18Z)-Tetracosapentaenoyl-CoA => (2E,6Z,9Z,12Z,15Z,18Z)-Tetracosahexaenoyl-CoA. (6Z,9Z,12Z,15Z,18Z)-Tetracosapentaenoyl-CoA + Oxygen <=> (2E,6Z,9Z,12Z,15Z,18Z)-Tetracosahexaenoyl-CoA + Hydrogen peroxide (R07950, EC 1.3.3.6). Catalysed by acyl-CoA oxidase: 139809064, 139813951.
6) (2E,6Z,9Z,12Z,15Z,18Z)-Tetracosahexaenoyl-CoA => (3R,6Z,9Z,12Z,15Z,18Z)-3-Hydroxytetracosapentaenoyl-CoA. (3R,6Z,9Z,12Z,15Z,18Z)-3-Hydroxytetracosapentaenoyl-CoA <=> (2E,6Z,9Z,12Z,15Z,18Z)-Tetracosahexaenoyl-CoA + H2O (R07951, EC 4.2.1.119). Catalysed by (3R)-3-hydroxyacyl-CoA dehydrogenase / 3a,7a,12a-trihydroxy-5b-cholest-24-enoyl-CoA hydratase / enoyl-CoA hydratase 2: Mfe2.
7) (3R,6Z,9Z,12Z,15Z,18Z)-3-Hydroxytetracosapentaenoyl-CoA => (6Z,9Z,12Z,15Z,18Z)-3-Oxotetracosapentaenoyl-CoA. (3R,6Z,9Z,12Z,15Z,18Z)-3-Hydroxytetracosapentaenoyl-CoA + NAD+ <=> (6Z,9Z,12Z,15Z,18Z)-3-Oxotetracosapentaenoyl-CoA + NADH + H+ (R07952, EC 1.1.1.-). Catalysed by (3R)-3-hydroxyacyl-CoA dehydrogenase / 3a,7a,12a-trihydroxy-5b-cholest-24-enoyl-CoA hydratase / enoyl-CoA hydratase 2: Mfe2.
8) (6Z,9Z,12Z,15Z,18Z)-3-Oxotetracosapentaenoyl-CoA => (4Z,7Z,10Z,13Z,16Z)-Docosapentaenoyl-CoA. (4Z,7Z,10Z,13Z,16Z)-Docosapentaenoyl-CoA + Acetyl-CoA <=> CoA + (6Z,9Z,12Z,15Z,18Z)-3-Oxotetracosapentaenoyl-CoA (R07953, EC 2.3.1.176). Catalysed by sterol carrier protein 2: Scpx.

Reaction sequence 12
1) Glycine <=> 5-Aminolevulinate. Succinyl-CoA + Glycine <=> 5-Aminolevulinate + CoA + CO2 (R00830, EC 2.3.1.37). Catalysed by 5-aminolevulinate synthase: Alas (139808271).
2) 5-Aminolevulinate <=> Porphobilinogen. 2 5-Aminolevulinate <=> Porphobilinogen + 2 H2O (R00036, EC 4.2.1.24). Catalysed by porphobilinogen synthase: Pbgs (139809343).
3) Porphobilinogen <=> Hydroxymethylbilane. 4 Porphobilinogen + H2O <=> Hydroxymethylbilane + 4 Ammonia (R00084, EC 2.5.1.61). Catalysed by hydroxymethylbilane synthase: L(3)02640 (139818052).
4) Hydroxymethylbilane <=> Uroporphyrinogen III. Hydroxymethylbilane <=> Uroporphyrinogen III + H2O (R03165, EC 4.2.1.75). Catalysed by uroporphyrinogen-III synthase: Uros1 (139817407).
5) Uroporphyrinogen III <=> Coproporphyrinogen III. Uroporphyrinogen III <=> Coproporphyrinogen III + 4 CO2 (R03197, EC 4.1.1.37). Catalysed by uroporphyrinogen decarboxylase: Urod (139809717).
6) Coproporphyrinogen III <=> Protoporphyrinogen IX. Coproporphyrinogen III + Oxygen <=> Protoporphyrinogen IX + 2 CO2 + 2 H2O (R03220, EC 1.3.3.3). Catalysed by coproporphyrinogen III oxidase: Coprox (139813657).
7) Protoporphyrinogen IX <=> Protoporphyrin. Protoporphyrinogen IX + 3 Oxygen <=> Protoporphyrin + 3 Hydrogen peroxide (R03222, EC 1.3.3.4). Catalysed by protoporphyrinogen/coproporphyrinogen III oxidase: Ppox (139816847).
8) Protoporphyrin <=> Heme. Protoporphyrin + Fe2+ <=> Heme + 2 H+ (R00310, EC 4.98.1.1). Catalysed by protoporphyrin/coproporphyrin ferrochelatase: Fech (139808821).

Reaction sequence 13
1) Propanoyl-CoA <=> Propenoyl-CoA. Electron-transferring flavoprotein + Propanoyl-CoA <=> Reduced electron-transferring flavoprotein + Propenoyl-CoA (R04432, EC 1.3.8.1). Catalysed by butyryl-CoA dehydrogenase: Arc42. Alternatively: Propanoyl-CoA + Oxygen <=> Propenoyl-CoA + Hydrogen peroxide (R12356, EC 1.3.3.6). Catalysed by acyl-CoA oxidase: 139809064, 139813951.
2) Propenoyl-CoA <=> 3-Hydroxypropionyl-CoA. 3-Hydroxypropionyl-CoA <=> Propenoyl-CoA + H2O (R03045, EC 4.2.1.17). Catalysed by enoyl-CoA hydratase: Echs1; enoyl-CoA hydratase / long-chain 3-hydroxyacyl-CoA dehydrogenase: Mtpalpha.
3) 3-Hydroxypropionyl-CoA <=> 3-Hydroxypropanoate. 3-Hydroxypropanoate + CoA <=> 3-Hydroxypropionyl-CoA + H2O (R03158, EC 3.1.2.4). Catalysed by 3-hydroxyisobutyryl-CoA hydrolase: Hibch (139813526).
4) 3-Hydroxypropanoate <=> 3-Oxopropanoate. 3-Hydroxypropanoate + NAD+ <=> 3-Oxopropanoate + NADH + H+ (R01608, EC 1.1.1.59). Catalysed by 3-hydroxyisobutyrate/3-hydroxypropionate dehydrogenase: 139825187.
5) 3-Oxopropanoate <=> Acetyl-CoA. 3-Oxopropanoate + CoA + NAD+ <=> Acetyl-CoA + CO2 + NADH + H+ (R00705, EC 1.2.1.18, 1.2.1.27). Catalysed by malonate-semialdehyde dehydrogenase (acetylating) / methylmalonate-semialdehyde dehydrogenase: 139816465. Alternatively: 3-Oxopropanoate + CoA + NADP+ <=> Acetyl-CoA + CO2 + NADPH + H+ (R00706, EC 1.2.1.18). Catalysed by malonate-semialdehyde dehydrogenase (acetylating) / methylmalonate-semialdehyde dehydrogenase: 139816465.

Reaction sequence 14
1) Acetyl-CoA <=> Acetoacetyl-CoA. Reaction R00238 (Acat1, Acat2, Yip2, Mtpbeta), as in step 28 of reaction sequence 2.
2) Acetoacetyl-CoA + Acetyl-CoA <=> (S)-3-Hydroxy-3-methylglutaryl-CoA. (S)-3-Hydroxy-3-methylglutaryl-CoA + CoA <=> Acetyl-CoA + H2O + Acetoacetyl-CoA (R01978, EC 2.3.3.10). Catalysed by hydroxymethylglutaryl-CoA synthase: Hmgs (139821270).
3) (S)-3-Hydroxy-3-methylglutaryl-CoA <=> (R)-Mevalonate. (R)-Mevalonate + CoA + 2 NADP+ <=> (S)-3-Hydroxy-3-methylglutaryl-CoA + 2 NADPH + 2 H+ (R02082, EC 1.1.1.34). Catalysed by hydroxymethylglutaryl-CoA reductase (NADPH): Hmgcr (139808660).
4) (R)-Mevalonate <=> (R)-5-Phosphomevalonate. ATP + (R)-Mevalonate <=> ADP + (R)-5-Phosphomevalonate (R02245, EC 2.7.1.36). Catalysed by mevalonate kinase: 139819090.
5) (R)-5-Phosphomevalonate <=> (R)-5-Diphosphomevalonate. ATP + (R)-5-Phosphomevalonate <=> ADP + (R)-5-Diphosphomevalonate (R03245, EC 2.7.4.2). Catalysed by phosphomevalonate kinase: Pmvk (139825329).
6) (R)-5-Diphosphomevalonate <=> Isopentenyl diphosphate. ATP + (R)-5-Diphosphomevalonate <=> ADP + Orthophosphate + Isopentenyl diphosphate + CO2 (R01121, EC 4.1.1.33). Catalysed by diphosphomevalonate decarboxylase: Mvd (139813734).
7) Isopentenyl diphosphate <=> Dimethylallyl diphosphate (R01123, EC 5.3.3.2). Catalysed by isopentenyl-diphosphate Delta-isomerase: Idi (139818931).

Reaction sequence 15
1) Uracil <=> 5,6-Dihydrouracil. 5,6-Dihydrouracil + NADP+ <=> Uracil + NADPH + H+ (R00978, EC 1.3.1.2). Catalysed by dihydropyrimidine dehydrogenase (NADP+): Su(r) (139820735).
2) 5,6-Dihydrouracil <=> 3-Ureidopropionate. 5,6-Dihydrouracil + H2O <=> 3-Ureidopropionate (R02269, EC 3.5.2.2). Catalysed by dihydropyrimidinase: Crmp (139817591).
3) 3-Ureidopropionate <=> beta-Alanine. 3-Ureidopropionate + H2O <=> beta-Alanine + CO2 + Ammonia (R00905, EC 3.5.1.6). Catalysed by beta-ureidopropionase: Pyd3 (139811215).
4) New starting compound: Thymine <=> (R)-5,6-Dihydrothymine. (R)-5,6-Dihydrothymine + NADP+ <=> Thymine + NADPH + H+ (R01415, EC 1.3.1.2). Catalysed by dihydropyrimidine dehydrogenase (NADP+): Su(r).
5) (R)-5,6-Dihydrothymine <=> (R)-3-Ureidoisobutyrate. (R)-5,6-Dihydrothymine + H2O <=> (R)-3-Ureidoisobutyrate (R03055, EC 3.5.2.2). Catalysed by dihydropyrimidinase: Crmp.
6) (R)-3-Ureidoisobutyrate <=> (R)-3-Amino-2-methylpropanoate. (R)-3-Ureidoisobutyrate + H2O <=> (R)-3-Amino-2-methylpropanoate + CO2 + Ammonia (R04666, EC 3.5.1.6). Catalysed by beta-ureidopropionase: Pyd3.

Reaction sequence 16
1) 2-Oxoglutarate + Enzyme N6-(lipoyl)lysine => [Dihydrolipoyllysine-residue succinyltransferase] S-succinyldihydrolipoyllysine. 2-Oxoglutarate + Thiamin diphosphate <=> 3-Carboxy-1-hydroxypropyl-ThPP + CO2 (R00621, EC 1.2.4.2). Catalysed by 2-oxoglutarate dehydrogenase E1 component: 139821201, Nc73ef (139824594). Then: 3-Carboxy-1-hydroxypropyl-ThPP + Enzyme N6-(lipoyl)lysine <=> [Dihydrolipoyllysine-residue succinyltransferase] S-succinyldihydrolipoyllysine + Thiamin diphosphate (R03316, EC 1.2.4.2). Catalysed by 2-oxoglutarate dehydrogenase E1 component: 139821201, Nc73ef. Alternatively: 2-Oxoglutarate + Enzyme N6-(lipoyl)lysine <=> [Dihydrolipoyllysine-residue succinyltransferase] S-succinyldihydrolipoyllysine + CO2 (R01700, EC 1.2.4.2). Catalysed by 2-oxoglutarate dehydrogenase E1 component: 139821201, Nc73ef.
2) [Dihydrolipoyllysine-residue succinyltransferase] S-succinyldihydrolipoyllysine => Succinyl-CoA + Enzyme N6-(dihydrolipoyl)lysine. Succinyl-CoA + Enzyme N6-(dihydrolipoyl)lysine <=> CoA + [Dihydrolipoyllysine-residue succinyltransferase] S-succinyldihydrolipoyllysine (R02570, EC 2.3.1.61). Catalysed by 2-oxoglutarate dehydrogenase E2 component (dihydrolipoamide succinyltransferase): 139812603.
3) Enzyme N6-(dihydrolipoyl)lysine <=> Enzyme N6-(lipoyl)lysine. Reaction R07618 (139811289), as in step 4 of reaction sequence 7.
4) Succinyl-CoA <=> Succinate. GTP + Succinate + CoA <=> GDP + Orthophosphate + Succinyl-CoA (R00432, EC 6.2.1.4). Catalysed by succinyl-CoA synthetase alpha subunit: Scsalpha1 (139810716); succinyl-CoA synthetase beta subunit: 139812539, Scsbetaa (139812808). Alternatively: ITP + Succinate + CoA <=> IDP + Orthophosphate + Succinyl-CoA (R00727, EC 6.2.1.4). Catalysed by succinyl-CoA synthetase alpha subunit: Scsalpha1; succinyl-CoA synthetase beta subunit: 139812539, Scsbetaa.
5) Succinate <=> Fumarate. Quinone + Succinate <=> Hydroquinone + Fumarate (R02164, EC 1.3.5.1). Catalysed by succinate dehydrogenase (ubiquinone) flavoprotein subunit: Sdha (139812038), 139812063; succinate dehydrogenase (ubiquinone) iron-sulfur subunit: Sdhb (139812521), 139825278; succinate dehydrogenase (ubiquinone) cytochrome b560 subunit: 139822645; succinate dehydrogenase (ubiquinone) membrane anchor subunit: Sdhd (139809701).
6) Fumarate <=> (S)-Malate. (S)-Malate <=> Fumarate + H2O (R01082, EC 4.2.1.2). Catalysed by fumarate hydratase, class II: 139808407.
7) (S)-Malate <=> Oxaloacetate. (S)-Malate + NAD+ <=> Oxaloacetate + NADH + H+ (R00342, EC 1.1.1.37). Catalysed by malate dehydrogenase: Mdh1 (139825044); malate dehydrogenase: 139808677, Mdh2 (139822859).

Reaction sequence 17
1) GTP <=> Formamidopyrimidine nucleoside triphosphate. GTP + H2O <=> Formamidopyrimidine nucleoside triphosphate (R00428, EC 3.5.4.16). Catalysed by GTP cyclohydrolase IA: 139817330.
2) Formamidopyrimidine nucleoside triphosphate <=> 2,5-Diaminopyrimidine nucleoside triphosphate. Formamidopyrimidine nucleoside triphosphate + H2O <=> 2,5-Diaminopyrimidine nucleoside triphosphate + Formate (R05046, EC 3.5.4.16). Catalysed by GTP cyclohydrolase IA: 139817330.
3) 2,5-Diaminopyrimidine nucleoside triphosphate <=> 2,5-Diamino-6-(5'-triphosphoryl-3',4'-trihydroxy-2'-oxopentyl)-amino-4-oxopyrimidine (R05048, EC 3.5.4.16). Catalysed by GTP cyclohydrolase IA: 139817330.
4) 2,5-Diamino-6-(5'-triphosphoryl-3',4'-trihydroxy-2'-oxopentyl)-amino-4-oxopyrimidine <=> 7,8-Dihydroneopterin 3'-triphosphate. 7,8-Dihydroneopterin 3'-triphosphate + H2O <=> 2,5-Diamino-6-(5'-triphosphoryl-3',4'-trihydroxy-2'-oxopentyl)-amino-4-oxopyrimidine (R04639, EC 3.5.4.16). Catalysed by GTP cyclohydrolase IA: 139817330.
5) 7,8-Dihydroneopterin 3'-triphosphate <=> 6-Pyruvoyltetrahydropterin. 7,8-Dihydroneopterin 3'-triphosphate <=> 6-Pyruvoyltetrahydropterin + Triphosphate (R04286, EC 4.2.3.12). Catalysed by 6-pyruvoyltetrahydropterin/6-carboxytetrahydropterin synthase: Purple (139808682).
6) 6-Pyruvoyltetrahydropterin <=> Tetrahydrobiopterin. Tetrahydrobiopterin + 2 NADP+ <=> 6-Pyruvoyltetrahydropterin + 2 NADPH + 2 H+ (R08208, EC 1.1.1.153). Catalysed by sepiapterin reductase: Sptr (139824859).

Reaction sequence 18
1) IMP <=> Xanthosine 5'-phosphate. IMP + NAD+ + H2O <=> Xanthosine 5'-phosphate + NADH + H+ (R01130, EC 1.1.1.205). Catalysed by IMP dehydrogenase: Ras (139817464).
2) Xanthosine 5'-phosphate <=> GMP. ATP + Xanthosine 5'-phosphate + Ammonia <=> AMP + Diphosphate + GMP (R01230, EC 6.3.5.2). Catalysed by GMP synthase (glutamine-hydrolysing): Bur (139816237). Alternatively: ATP + Xanthosine 5'-phosphate + L-Glutamine + H2O <=> AMP + Diphosphate + GMP + L-Glutamate (R01231, EC 6.3.5.2). Catalysed by GMP synthase (glutamine-hydrolysing): Bur.
3) GMP <=> GDP. ATP + GMP <=> ADP + GDP (R00332, EC 2.7.4.8). Catalysed by guanylate kinase: 139817474.
4) GDP <=> GTP. ATP + GDP <=> ADP + GTP (R00330, EC 2.7.4.6). Catalysed by nucleoside-diphosphate kinase: Nmdyn-d7, 139815553, Awd.

Reaction sequence 19
1) UMP <=> UDP. ATP + UMP <=> ADP + UDP (R00158, EC 2.7.4.14). Catalysed by UMP-CMP kinase: Dak1 (139818988).
2) UDP <=> UTP. ATP + UDP <=> ADP + UTP (R00156, EC 2.7.4.6). Catalysed by nucleoside-diphosphate kinase: Nmdyn-d7, 139815553, Awd.
3) UTP <=> CTP. ATP + UTP + Ammonia <=> ADP + Orthophosphate + CTP (R00571, EC 6.3.4.2). Catalysed by CTP synthase: 139824861. Alternatively: ATP + UTP + L-Glutamine + H2O <=> ADP + Orthophosphate + CTP + L-Glutamate (R00573, EC 6.3.4.2). Catalysed by CTP synthase: 139824861.
4) CTP <=> CDP. ATP + CDP <=> ADP + CTP (R00570, EC 2.7.4.6). Catalysed by nucleoside-diphosphate kinase: Nmdyn-d7, 139815553, Awd.

Reaction sequence 20
1) Tetrahydrofolate <=> 5,10-Methylenetetrahydrofolate. 5,10-Methylenetetrahydrofolate + Glycine + H2O <=> Tetrahydrofolate + L-Serine (R00945, EC 2.1.2.1). Catalysed by glycine hydroxymethyltransferase: Shmt (139823461).
2) 5,10-Methylenetetrahydrofolate <=> 5,10-Methenyltetrahydrofolate. 5,10-Methylenetetrahydrofolate + NADP+ <=> 5,10-Methenyltetrahydrofolate + NADPH (R01220, EC 1.5.1.5). Catalysed by methylenetetrahydrofolate dehydrogenase (NADP+) / methenyltetrahydrofolate cyclohydrolase / formyltetrahydrofolate synthetase: Pug (139818607). Alternatively: 5,10-Methylenetetrahydrofolate + NAD+ <=> 5,10-Methenyltetrahydrofolate + NADH (R01218, EC 1.5.1.15). Catalysed by methylenetetrahydrofolate dehydrogenase(NAD+) / 5,10-methenyltetrahydrofolate cyclohydrolase: 139821059.
3) 5,10-Methenyltetrahydrofolate <=> 10-Formyltetrahydrofolate. 5,10-Methenyltetrahydrofolate + H2O <=> 10-Formyltetrahydrofolate + H+ (R01655, EC 3.5.4.9). Catalysed by methylenetetrahydrofolate dehydrogenase (NADP+) / methenyltetrahydrofolate cyclohydrolase / formyltetrahydrofolate synthetase: Pug; methylenetetrahydrofolate dehydrogenase(NAD+) / 5,10-methenyltetrahydrofolate cyclohydrolase: 139821059.
4) 10-Formyltetrahydrofolate <=> Tetrahydrofolate. Tetrahydrofolate + Formate + ATP <=> ADP + Orthophosphate + 10-Formyltetrahydrofolate (R00943, EC 6.3.4.3). Catalysed by methylenetetrahydrofolate dehydrogenase (NADP+) / methenyltetrahydrofolate cyclohydrolase / formyltetrahydrofolate synthetase: Pug.

Reaction sequence 21 (genes listed for only part of it)
1) Oxaloacetate + Acetyl-CoA <=> Citrate. Citrate + CoA <=> Acetyl-CoA + H2O + Oxaloacetate (R00351, EC 2.3.3.1). Catalysed by citrate synthase: 139814858, Kdn (139816763).
2) Citrate <=> Isocitrate. Reaction R01325 then R01900 or R01324.
3) Isocitrate <=> 2-Oxoglutarate. Isocitrate + NADP+ <=> Oxalosuccinate + NADPH + H+ (R01899, EC 1.1.1.42). Catalysed by isocitrate dehydrogenase: Idh (139825302). Then: Oxalosuccinate <=> 2-Oxoglutarate + CO2 (R00268, EC 1.1.1.42). Catalysed by isocitrate dehydrogenase: Idh. Alternatively: Isocitrate + NADP+ <=> 2-Oxoglutarate + CO2 + NADPH + H+ (R00267, EC 1.1.1.42). Catalysed by isocitrate dehydrogenase: Idh. Alternatively: Isocitrate + NAD+ <=> 2-Oxoglutarate + CO2 + NADH + H+ (R00709, EC 1.1.1.41). Catalysed by isocitrate dehydrogenase (NAD+): Idh3g (139815252), Idh3a (139818647), Idh3b (139821984).

Reaction sequence 22
1) Pantothenate <=> D-4'-Phosphopantothenate. ATP + Pantothenate <=> ADP + D-4'-Phosphopantothenate (R03018, EC 2.7.1.33). Catalysed by type II pantothenate kinase: Fbl (139825239).
2) D-4'-Phosphopantothenate <=> (R)-4'-Phosphopantothenoyl-L-cysteine. ATP + D-4'-Phosphopantothenate + L-Cysteine <=> AMP + Diphosphate + (R)-4'-Phosphopantothenoyl-L-cysteine (R04230, EC 6.3.2.51). Catalysed by phosphopantothenate---cysteine ligase (ATP): Ppcs (139821105).
3) (R)-4'-Phosphopantothenoyl-L-cysteine <=> Pantetheine 4'-phosphate. (R)-4'-Phosphopantothenoyl-L-cysteine <=> Pantetheine 4'-phosphate + CO2 (R03269, EC 4.1.1.36). Catalysed by phosphopantothenoylcysteine decarboxylase: Ppcdc (139819848).
4) Pantetheine 4'-phosphate <=> Dephospho-CoA. ATP + Pantetheine 4'-phosphate <=> Diphosphate + Dephospho-CoA (R03035, EC 2.7.7.3). Catalysed by phosphopantetheine adenylyltransferase / dephospho-CoA kinase: Ppat-dpck (139809509).
5) Dephospho-CoA <=> CoA. ATP + Dephospho-CoA <=> ADP + CoA (R00130, EC 2.7.1.24). Catalysed by phosphopantetheine adenylyltransferase / dephospho-CoA kinase: Ppat-dpck.

Reaction sequence 23
1) Palmitoyl-CoA <=> 3-Dehydrosphinganine. Palmitoyl-CoA + L-Serine <=> 3-Dehydrosphinganine + CoA + CO2 (R01281, EC 2.3.1.50). Catalysed by serine palmitoyltransferase: 139816903, Spt-i (139818199), Lace (139824516).
2) 3-Dehydrosphinganine <=> Sphinganine. Sphinganine + NADP+ <=> 3-Dehydrosphinganine + NADPH + H+ (R02978, EC 1.1.1.102). Catalysed by 3-dehydrosphinganine reductase: Kdsr (139818583).
3) Sphinganine <=> Dihydroceramide. Acyl-CoA + Sphinganine <=> CoA + Dihydroceramide (R06517, EC 2.3.1.291). Catalysed by sphingoid base N-palmitoyltransferase: Schlank (139823848).
4) Dihydroceramide <=> N-Acylsphingosine. Dihydroceramide + 2 Ferrocytochrome b5 + Oxygen + 2 H+ <=> N-Acylsphingosine + 2 Ferricytochrome b5 + 2 H2O (R06519, EC 1.14.19.17). Catalysed by sphingolipid 4-desaturase/C4-monooxygenase: Ifc (139815253).
5) N-Acylsphingosine <=> Sphingosine. N-Acylsphingosine + H2O <=> Fatty acid + Sphingosine (R01494, EC 3.5.1.23). Catalysed by alkaline ceramidase: Bwa (139808676); neutral ceramidase: Cdase (139817353).

Reaction sequence 24
1) (Glc)3 (GlcNAc)2 (Man)9 (Asn)1 <=> (Glc)2 (GlcNAc)2 (Man)9 (Asn)1. H2O + G00009 <=> beta-D-Glucose + G00171 (R05979, EC 3.2.1.106). Catalysed by mannosyl-oligosaccharide glucosidase: Gcs1 (139822972).
2) (Glc)2 (GlcNAc)2 (Man)9 (Asn)1 <=> (Glc)1 (GlcNAc)2 (Man)9 (Asn)1. H2O + G00171 <=> D-Glucose + G00010 (R05980, EC 3.2.1.207). Catalysed by mannosyl-oligosaccharide alpha-1,3-glucosidase: Gcs2alpha (139824599).
3) (Glc)1 (GlcNAc)2 (Man)9 (Asn)1 <=> (GlcNAc)2 (Man)9 (Asn)1. H2O + G00010 <=> D-Glucose + G00011 (R05981, EC 3.2.1.207). Catalysed by mannosyl-oligosaccharide alpha-1,3-glucosidase: Gcs2alpha.
4) (GlcNAc)2 (Man)9 (Asn)1 <=> (GlcNAc)2 (Man)8 (Asn)1. H2O + G00011 <=> D-Mannose + G10694 (R06722, EC 3.2.1.209). Catalysed by endoplasmic reticulum Man9GlcNAc2 1,2-alpha-mannosidase: Alpha-man-ib (139820999).
5) (GlcNAc)2 (Man)8 (Asn)1 <=> (GlcNAc)2 (Man)5 (Asn)1. G10694 + 3 H2O <=> G00012 + 3 D-Mannose (R12479, EC 3.2.1.113). Catalysed by mannosyl-oligosaccharide alpha-1,2-mannosidase: 139809319, 139810478.

Reaction sequence 25
1) GTP <=> (8S)-3',8-Cyclo-7,8-dihydroguanosine 5'-triphosphate. GTP + S-Adenosyl-L-methionine + Reduced acceptor <=> (8S)-3',8-Cyclo-7,8-dihydroguanosine 5'-triphosphate + 5'-Deoxyadenosine + L-Methionine + Acceptor (R09394, EC 4.1.99.22). Catalysed by GTP 3',8-cyclase / cyclic pyranopterin monophosphate synthase: Mocs1 (139817998).
2) (8S)-3',8-Cyclo-7,8-dihydroguanosine 5'-triphosphate <=> Precursor Z. (8S)-3',8-Cyclo-7,8-dihydroguanosine 5'-triphosphate + H2O <=> Precursor Z + Diphosphate (R11372, EC 4.6.1.17). Catalysed by GTP 3',8-cyclase / cyclic pyranopterin monophosphate synthase: Mocs1.
3) Precursor Z <=> Molybdopterin. Precursor Z + 2 Thiocarboxy-[sulfur-carrier protein] <=> Molybdopterin + 2 Sulfur-carrier protein (R09395, EC 2.8.1.12). Catalysed by molybdopterin synthase catalytic subunit: Mocs2b (139821319).
4) Molybdopterin <=> Adenylated molybdopterin. ATP + Molybdopterin <=> Diphosphate + Adenylated molybdopterin (R09726, EC 2.7.7.75). Catalysed by gephyrin: Cin (139810914), 139818907.
5) Adenylated molybdopterin <=> Molybdoenzyme molybdenum cofactor. Adenylated molybdopterin + Molybdate <=> Molybdoenzyme molybdenum cofactor + AMP + H2O (R09735, EC 2.10.1.1). Catalysed by gephyrin: Cin, 139818907.

Reaction sequence 26
1) L-Methionine <=> S-Adenosyl-L-methionine. Orthophosphate + Diphosphate + S-Adenosyl-L-methionine <=> ATP + L-Methionine + H2O (R00177, EC 2.5.1.6). Catalysed by S-adenosylmethionine synthetase: Sam-s (139815289).
2) S-Adenosyl-L-methionine <=> S-Adenosyl-L-homocysteine. S-Adenosyl-L-methionine + DNA cytosine <=> S-Adenosyl-L-homocysteine + 5-Methylcytosine in DNA (R04858, EC 2.1.1.37). Catalysed by DNA (cytosine-5)-methyltransferase 1: Dnmt1a (139818798); DNA (cytosine-5)-methyltransferase 3: 139823946.
3) S-Adenosyl-L-homocysteine <=> L-Homocysteine. S-Adenosyl-L-homocysteine + H2O <=> Adenosine + L-Homocysteine (R00192, EC 3.13.2.1). Catalysed by adenosylhomocysteinase: 139808443, Ahcy (139816764).
4) L-Serine + L-Homocysteine <=> L-Cystathionine. L-Serine + L-Homocysteine <=> L-Cystathionine + H2O (R01290, EC 4.2.1.22). Catalysed by cystathionine beta-synthase: Cbs (139819584).

Reaction sequence 27
1) IMP <=> N6-(1,2-Dicarboxyethyl)-AMP. GTP + IMP + L-Aspartate <=> GDP + Orthophosphate + N6-(1,2-Dicarboxyethyl)-AMP (R01135, EC 6.3.4.4). Catalysed by adenylosuccinate synthase: Adss (139812419).
2) N6-(1,2-Dicarboxyethyl)-AMP <=> AMP. N6-(1,2-Dicarboxyethyl)-AMP <=> Fumarate + AMP (R01083, EC 4.3.2.2). Catalysed by adenylosuccinate lyase: Adsl.
3) AMP => ADP. ATP + AMP <=> 2 ADP (R00127, EC 2.7.4.3). Catalysed by adenylate kinase: Ak2 (139819918); adenylate kinase: Ak6 (139821928). Alternatively: Nucleoside triphosphate + AMP <=> NDP + ADP (R00333, EC 2.7.4.10). Catalysed by nucleoside-triphosphate--adenylate kinase: Ak3 (139822532).
4) ADP <=> ATP. ATP + NDP <=> ADP + Nucleoside triphosphate (R00331, EC 2.7.4.6). Catalysed by nucleoside-diphosphate kinase: Nmdyn-d7, 139815553, Awd.

Reaction sequence 28
1) 1-Phosphatidyl-D-myo-inositol <=> 1-Phosphatidyl-1D-myo-inositol 4-phosphate. ATP + 1-Phosphatidyl-D-myo-inositol <=> ADP + 1-Phosphatidyl-1D-myo-inositol 4-phosphate (R03361, EC 2.7.1.67). Catalysed by phosphatidylinositol 4-kinase A: Pi4kiiialpha (139811152); phosphatidylinositol 4-kinase type 2: Pi4kiialpha (139809092); phosphatidylinositol 4-kinase B: Fwd (139809376).
2) 1-Phosphatidyl-1D-myo-inositol 4-phosphate <=> 1-Phosphatidyl-D-myo-inositol 4,5-bisphosphate. ATP + 1-Phosphatidyl-1D-myo-inositol 4-phosphate <=> ADP + 1-Phosphatidyl-D-myo-inositol 4,5-bisphosphate (R03469, EC 2.7.1.68). Catalysed by 1-phosphatidylinositol-4-phosphate 5-kinase: Pip5k59b (139825179).
3) 1-Phosphatidyl-D-myo-inositol 4,5-bisphosphate <=> D-myo-Inositol 1,4,5-trisphosphate. 1-Phosphatidyl-D-myo-inositol 4,5-bisphosphate + H2O <=> D-myo-Inositol 1,4,5-trisphosphate + 1,2-Diacyl-sn-glycerol (R03435, EC 3.1.4.11). Catalysed by phosphatidylinositol phospholipase C, gamma-1: Sl (139823161); phosphatidylinositol phospholipase C, beta: 139813874.
4) D-myo-Inositol 1,4,5-trisphosphate <=> 1D-myo-Inositol 1,3,4,5-tetrakisphosphate. ATP + D-myo-Inositol 1,4,5-trisphosphate <=> ADP + 1D-myo-Inositol 1,3,4,5-tetrakisphosphate (R03433, EC 2.7.1.127). Catalysed by 1D-myo-inositol-triphosphate 3-kinase: Ip3k1 (139819716).

Reaction sequence 29
1) [Protein]-L-serine <=> (Xyl)1 (Ser)1. UDP-D-xylose + [Protein]-L-serine <=> UDP + G00154 (R05925, EC 2.4.2.26). Catalysed by protein xylosyltransferase: Oxt (139811985).
2) (Xyl)1 (Ser)1 <=> (Gal)1 (Xyl)1 (Ser)1. UDP-D-galactose + G00154 <=> UDP + G00155 (R05926, EC 2.4.1.133). Catalysed by xylosylprotein 4-beta-galactosyltransferase: Beta4galt7 (139808872).
3) (Gal)1 (Xyl)1 (Ser)1 <=> (Gal)2 (Xyl)1 (Ser)1. UDP-D-galactose + G00155 <=> UDP + G00156 (R05927, EC 2.4.1.134). Catalysed by galactosylxylosylprotein 3-beta-galactosyltransferase: Beta3galtii (139814452).
4) (Gal)2 (Xyl)1 (Ser)1 <=> (Gal)2 (GlcA)1 (Xyl)1 (Ser)1. UDP-D-glucuronate + G00156 <=> UDP + G00157 (R05928, EC 2.4.1.135). Catalysed by galactosylgalactosylxylosylprotein 3-beta-glucuronosyltransferase 3: Glcat-i (139811830).

The pathway described above: Metabolic pathways - Temnothorax longispinosus
KEGG pathway tln01100
